Omega-3 fatty acid metabolism in Homo sapiens
Subsystem of blankName (saracardoso/Metabolic_Models), a genome-scale metabolic model of Homo sapiens. It holds 75 reactions and 53 genes.

- H+ + linolenoyl-CoA + NADPH + O2 → (6Z,9Z,12Z,15Z)-octadecatetraenoyl-CoA + 2 H2O + NADP+ in the cytosol. MAR02472 (EC 1.14.19.-), encoded by FADS2 or FADS1 or FADS3. Closed in the default model.
- (6Z,9Z,12Z,15Z)-octadecatetraenoyl-CoA + H+ + malonyl-CoA → 3-keto-eicosa-8,11,14,17-all-cis-tetraenoyl-CoA + CO2 + CoA in the cytosol. MAR02475 (EC 2.3.1.199), encoded by ELOVL5 or ELOVL1 or ELOVL4 or ELOVL3 or ELOVL7 or ELOVL6 or ELOVL2. PMID 10970790, 10970790. MetaNetX MNXR103792.
- 3-keto-eicosa-8,11,14,17-all-cis-tetraenoyl-CoA + H+ + NADPH → 3(S)-hydroxy-all-cis-8,11,14,17-eicosatetraenoyl-CoA + NADP+ in the cytosol. MAR02478 (EC 1.1.1.330), encoded by HSD17B12. PMID 10970790, 10970790. MetaNetX MNXR103794.
- 3(S)-hydroxy-all-cis-8,11,14,17-eicosatetraenoyl-CoA → eicosa-(2E,8Z,11Z,14Z,17Z)-pentaenoyl-CoA + H2O in the cytosol. MAR02480 (EC 4.2.1.134), encoded by HACD3 or HIGD2A or HACD1 or HACD4 or HACD2. PMID 10970790, 10970790. MetaNetX MNXR103795.
- eicosa-(2E,8Z,11Z,14Z,17Z)-pentaenoyl-CoA + H+ + NADPH → (8Z,11Z,14Z,17Z)-eicosatetraenoyl-CoA + NADP+ in the cytosol. MAR02482 (EC 1.3.1.93), encoded by TECR or TECRL. PMID 10970790, 10970790. MetaNetX MNXR103790.
- (8Z,11Z,14Z,17Z)-eicosatetraenoyl-CoA + H+ + NADPH + O2 → (5Z,8Z,11Z,14Z,17Z)-eicosapentaenoyl-CoA + 2 H2O + NADP+ in the cytosol. MAR02484 (EC 1.14.19.-), encoded by FADS2 or FADS1 or FADS3. Closed in the default model.
- (5Z,8Z,11Z,14Z,17Z)-eicosapentaenoyl-CoA + H+ + malonyl-CoA → 3-oxo-docosa-7,10,13,16,19-all-cis-pentaenoyl-CoA + CO2 + CoA in the cytosol. MAR02486 (EC 2.3.1.199), encoded by ELOVL5 or ELOVL1 or ELOVL4 or ELOVL3 or ELOVL7 or ELOVL6 or ELOVL2. PMID 10970790, 10970790. MetaNetX MNXR103797.
- 3-oxo-docosa-7,10,13,16,19-all-cis-pentaenoyl-CoA + H+ + NADPH → 3(S)-hydroxy-docosa-7,10,13,16,19-all-cis-pentaenoyl-CoA + NADP+ in the cytosol. MAR02489 (EC 1.1.1.330), encoded by HSD17B12. PMID 10970790, 10970790. MetaNetX MNXR103798.
- 3(S)-hydroxy-docosa-7,10,13,16,19-all-cis-pentaenoyl-CoA → 2-trans-7,10,13,16,19-all-cis-docosahexaenoyl-CoA + H2O in the cytosol. MAR02491 (EC 4.2.1.134), encoded by HACD3 or HIGD2A or HACD1 or HACD4 or HACD2. PMID 10970790, 10970790. MetaNetX MNXR103799.
- 2-trans-7,10,13,16,19-all-cis-docosahexaenoyl-CoA + H+ + NADPH → (7Z,10Z,13Z,16Z,19Z)-docosapentaenoyl-CoA + NADP+ in the cytosol. MAR02493 (EC 1.3.1.93), encoded by TECR or TECRL. PMID 10970790, 10970790. MetaNetX MNXR103796.
- (7Z,10Z,13Z,16Z,19Z)-docosapentaenoyl-CoA + H+ + NADPH + O2 → (4Z,7Z,10Z,13Z,16Z,19Z)-docosahexaenoyl-CoA + 2 H2O + NADP+ in the cytosol. MAR02495, no gene assigned. Closed in the default model.
- (7Z,10Z,13Z,16Z,19Z)-docosapentaenoyl-CoA + H+ + malonyl-CoA → 3-oxo-tetracosa-9,12,15,18,21-all-cis-pentaenoyl-CoA + CO2 + CoA in the cytosol. MAR02497 (EC 2.3.1.199), encoded by ELOVL5 or ELOVL1 or ELOVL4 or ELOVL3 or ELOVL7 or ELOVL6 or ELOVL2. PMID 10970790, 10970790. MetaNetX MNXR103801.
- 3-oxo-tetracosa-9,12,15,18,21-all-cis-pentaenoyl-CoA + H+ + NADPH → 3(S)-hydroxy-tetracosa-9,12,15,18,21-all-cis-pentaenoyl-CoA + NADP+ in the cytosol. MAR02499 (EC 1.1.1.330), encoded by HSD17B12. PMID 10970790, 10970790. MetaNetX MNXR103802.
- 3(S)-hydroxy-tetracosa-9,12,15,18,21-all-cis-pentaenoyl-CoA → 2-trans-9,12,15,18,21-all-cis-tetracosahexaenoyl-CoA + H2O in the cytosol. MAR02501 (EC 4.2.1.134), encoded by HACD3 or HIGD2A or HACD1 or HACD4 or HACD2. PMID 10970790, 10970790. MetaNetX MNXR103803.
- 2-trans-9,12,15,18,21-all-cis-tetracosahexaenoyl-CoA + H+ + NADPH → (9Z,12Z,15Z,18Z,21Z)-tetracosapentaenoyl-CoA + NADP+ in the cytosol. MAR02503 (EC 1.3.1.93), encoded by TECR or TECRL. PMID 10970790, 10970790. MetaNetX MNXR103800.
- (9Z,12Z,15Z,18Z,21Z)-tetracosapentaenoyl-CoA + H+ + NADH + O2 → (6Z,9Z,12Z,15Z,18Z,21Z)-tetracosahexaenoyl-CoA + 2 H2O + NAD+ in the cytosol. MAR02505 (EC 1.14.19.3), encoded by FADS2 or FADS1 or FADS3. Closed in the default model.
- (8Z,11Z,14Z,17Z)-eicosatetraenoyl-CoA + H+ + malonyl-CoA → 3-oxo-docosa-10,13,16,19-all-cis-tetraenoyl-CoA + CO2 + CoA in the cytosol. MAR02515 (EC 2.3.1.199), encoded by ELOVL5 or ELOVL1 or ELOVL4 or ELOVL3 or ELOVL7 or ELOVL6 or ELOVL2. PMID 10970790, 10970790. MetaNetX MNXR103821.
- 3-oxo-docosa-10,13,16,19-all-cis-tetraenoyl-CoA + H+ + NADPH → 3(S)-hydroxy-docosa-10,13,16,19-all-cis-tetraenoyl-CoA + NADP+ in the cytosol. MAR02516 (EC 1.1.1.330), encoded by HSD17B12. PMID 10970790, 10970790. MetaNetX MNXR103822.
- 3(S)-hydroxy-docosa-10,13,16,19-all-cis-tetraenoyl-CoA → H2O + trans,cis,cis,cis,cis-2,10,13,16,19-docosapentaenoyl-CoA in the cytosol. MAR02518 (EC 4.2.1.134), encoded by HACD3 or HIGD2A or HACD1 or HACD4 or HACD2. PMID 10970790, 10970790. MetaNetX MNXR103823.
- H+ + NADPH + trans,cis,cis,cis,cis-2,10,13,16,19-docosapentaenoyl-CoA → 10,13,16,19-docosatetraenoyl-CoA + NADP+ in the cytosol. MAR02520 (EC 1.3.1.93), encoded by TECR or TECRL. PMID 10970790, 10970790. MetaNetX MNXR103820.
- 10,13,16,19-docosatetraenoyl-CoA + H+ + malonyl-CoA → 3-oxo-tetracosa-12,15,18,21-all-cis-tetraenoyl-CoA + CO2 + CoA in the cytosol. MAR02522 (EC 2.3.1.199), encoded by ELOVL5 or ELOVL1 or ELOVL4 or ELOVL3 or ELOVL7 or ELOVL6 or ELOVL2. PMID 10970790, 10970790. MetaNetX MNXR103825.
- 3-oxo-tetracosa-12,15,18,21-all-cis-tetraenoyl-CoA + H+ + NADPH → 3(S)-hydroxy-tetracosa-12,15,18,21-all-cis-tetraenoyl-CoA + NADP+ in the cytosol. MAR02524 (EC 1.1.1.330), encoded by HSD17B12. PMID 10970790, 10970790. MetaNetX MNXR103826.
- 3(S)-hydroxy-tetracosa-12,15,18,21-all-cis-tetraenoyl-CoA → H2O + trans,cis,cis,cis,cis-2,12,15,18,21-tetracosapentaenoyl-CoA in the cytosol. MAR02526 (EC 4.2.1.134), encoded by HACD3 or HIGD2A or HACD1 or HACD4 or HACD2. PMID 10970790, 10970790. MetaNetX MNXR103827.
- H+ + NADPH + trans,cis,cis,cis,cis-2,12,15,18,21-tetracosapentaenoyl-CoA → 12,15,18,21-tetracosatetraenoyl-CoA + NADP+ in the cytosol. MAR02528 (EC 1.3.1.93), encoded by TECR or TECRL. PMID 10970790, 10970790. MetaNetX MNXR103824.
- (6Z,9Z,12Z,15Z,18Z,21Z)-tetracosahexaenoyl-CoA + O2 → delta2-THA-CoA + H2O2 in the peroxisome. MAR02510 (EC 1.3.3.6), encoded by ACOX3 or ACOX1. PMID 11734209, 11734209.
- delta2-THA-CoA + H2O → 3-hydroxy-THA-CoA in the peroxisome. MAR02511 (EC 4.2.1.17), encoded by HADHA and EHHADH and ECI1 and ECI2. PMID 11734209, 11734209.
- 3-hydroxy-THA-CoA + NAD+ → 3-keto-THA-CoA + H+ + NADH in the peroxisome. MAR02512 (EC 1.1.1.35, 1.1.1.211), encoded by ACAA1 and EHHADH and HSD17B4. PMID 11734209, 11734209.
- 3-keto-THA-CoA + CoA → (4Z,7Z,10Z,13Z,16Z,19Z)-docosahexaenoyl-CoA + acetyl-CoA in the peroxisome. MAR02513 (EC 2.3.1.16), encoded by ACAA1 and MYO5B. PMID 11734209, 11734209. KEGG R07937.
- H+ + linolenoyl-CoA + malonyl-CoA → 3-oxoeicosa-cis,cis,cis-11,14,17-trienoyl-CoA + CO2 + CoA in the cytosol. MAR02530 (EC 2.3.1.199), encoded by ELOVL5 or ELOVL1 or ELOVL4 or ELOVL3 or ELOVL7 or ELOVL6 or ELOVL2. PMID 10970790, 10970790. MetaNetX MNXR103812.
- 3-oxoeicosa-cis,cis,cis-11,14,17-trienoyl-CoA + H+ + NADPH → (3S)-hydroxy-eicosa-cis,cis,cis-11,14,17-trienoyl-CoA + NADP+ in the cytosol. MAR02533 (EC 1.1.1.330), encoded by HSD17B12. PMID 10970790, 10970790. MetaNetX MNXR103813.
- (3S)-hydroxy-eicosa-cis,cis,cis-11,14,17-trienoyl-CoA → H2O + trans,cis,cis,cis-2,11,14,17-eicosatetraenoyl-CoA in the cytosol. MAR02535 (EC 4.2.1.134), encoded by HACD3 or HIGD2A or HACD1 or HACD4 or HACD2. PMID 10970790, 10970790. MetaNetX MNXR103814.
- H+ + NADPH + trans,cis,cis,cis-2,11,14,17-eicosatetraenoyl-CoA → (11Z,14Z,17Z)-eicosatrienoyl-CoA + NADP+ in the cytosol. MAR02537 (EC 1.3.1.93), encoded by TECR or TECRL. PMID 10970790, 10970790. MetaNetX MNXR103815.
- (11Z,14Z,17Z)-eicosatrienoyl-CoA + H+ + malonyl-CoA → 3-oxo-docosa-13,16,19-all-cis-trienoyl-CoA + CO2 + CoA in the cytosol. MAR02540 (EC 2.3.1.199), encoded by ELOVL5 or ELOVL1 or ELOVL4 or ELOVL3 or ELOVL7 or ELOVL6 or ELOVL2. PMID 10970790, 10970790. MetaNetX MNXR103821.
- 3-oxo-docosa-13,16,19-all-cis-trienoyl-CoA + H+ + NADPH → 3(S)-hydroxy-docosa-13,16,19-all-cis-trienoyl-CoA + NADP+ in the cytosol. MAR02541 (EC 1.1.1.330), encoded by HSD17B12. PMID 10970790, 10970790. MetaNetX MNXR103822.
- 3(S)-hydroxy-docosa-13,16,19-all-cis-trienoyl-CoA → H2O + trans,cis,cis,cis-2,13,16,19-docosatetraenoyl-CoA in the cytosol. MAR02542 (EC 4.2.1.134), encoded by HACD3 or HIGD2A or HACD1 or HACD4 or HACD2. PMID 10970790, 10970790. MetaNetX MNXR103823.
- H+ + NADPH + trans,cis,cis,cis-2,13,16,19-docosatetraenoyl-CoA → 13,16,19-docosatrienoyl-CoA + NADP+ in the cytosol. MAR02543 (EC 1.3.1.93), encoded by TECR or TECRL. PMID 10970790, 10970790. MetaNetX MNXR103820.
- EPA + O2 → 5(S)-HpEPE in the cytosol. MAR02544 (EC 1.13.11.34), encoded by ALOX5. PMID 10617998. MetaNetX MNXR103921.
- 5(S)-HEPE + H2O ⇌ 5(S)-HpEPE + 2 H+ in the cytosol. MAR02545, no gene assigned. PMID 6330066. MetaNetX MNXR103927.
- 5(S)-HpEPE ⇌ H2O + leukotriene A5 in the cytosol. MAR02549, no gene assigned. PMID 8847485. MetaNetX MNXR103922.
- H2O + leukotriene A5 → 5,12-dihydroxy-(6E)-LTB5 in the cytosol. MAR02550, no gene assigned. PMID 8847485. MetaNetX MNXR103926.
- H2O + leukotriene A5 ⇌ leukotriene B5 in the cytosol. MAR02551 (EC 3.3.2.6), encoded by LTA4H. PMID 6330066, 6096400. MetaNetX MNXR103925.
- H+ + leukotriene B5 + NADPH + O2 → 20-hydroxy-LTB5 + H2O + NADP+ in the cytosol. MAR02553 (EC 1.14.13.30), encoded by CYP4F11 or CYP4F22 or CYP4F2 or CYP4F8 or CYP4F3. PMID 8847485. MetaNetX MNXR103937.
- GSH + leukotriene A5 ⇌ leukotriene C5 in the cytosol. MAR02552 (EC 4.4.1.20), encoded by LTC4S. PMID 6096400, 6330066. MetaNetX MNXR103929.
- H2O + leukotriene C5 ⇌ glutamate + leukotriene D5 in the cytosol. MAR02556 (EC 2.3.2.2), encoded by GGT5 or GGT1 or GGTLC2 or GGT7 or GGT2P or GGT6 or GGTLC3. PMID 6096400, 6330066. MetaNetX MNXR103928.
- 5(S)-HEPE + NADP+ ⇌ 5-oxo-EPE + H+ + NADPH in the cytosol. MAR02546 (EC 1.1.1.184), encoded by DHRS4 or CBR1 or CBR3. PMID 8847485. MetaNetX MNXR103935.
- 5(S)-HEPE + NADP+ ⇌ 5-oxo-EPE + H+ + NADPH in the peroxisome. MAR02548 (EC 1.1.1.184), encoded by DHRS4 or CBR1 or CBR3. PMID 8847485. MetaNetX MNXR103935.
- H+ + leukotriene B5 + NADPH + O2 → 20-hydroxy-LTB5 + H2O + NADP+ in the endoplasmic reticulum. MAR02555 (EC 1.14.13.30), encoded by CYP4F11 or CYP4F22 or CYP4F2 or CYP4F8 or CYP4F3. PMID 8847485. MetaNetX MNXR103937.
- EPA + O2 → 15(R)-HpEPE in the cytosol. MAR02557 (EC 1.14.99.1), encoded by PTGS2 or PTGS1. PMID 11034610. MetaNetX MNXR103923.
- 15(R)-HpEPE → 15(S)-HpEPE in the cytosol. MAR02558, no gene assigned. Closed in the default model.
- 15(R)-HEPE + H2O ⇌ 15(R)-HpEPE + 2 H+ in the cytosol. MAR02560, no gene assigned.
- 15(S)-HEPE + H2O → 15(S)-HpEPE + 2 H+ in the cytosol. MAR02559, no gene assigned. PMID 11034610. MetaNetX MNXR103924. Closed in the default model.
- 15(R)-HEPE + O2 → 5(S),6(S)-epoxy-15(R)-HEPE + H2O in the cytosol. MAR02561 (EC 1.13.11.34), encoded by ALOX5. MetaNetX MNXR103931.
- 5(S),6(S)-epoxy-15(R)-HEPE + H2O → 15-epi-lipoxin B5 in the cytosol. MAR02562 (EC 3.3.2.9, 3.3.2.10), encoded by EPHX2 or EPHX1. PMID 11034610. MetaNetX MNXR103933.
- 5(S),6(S)-epoxy-15(R)-HEPE + H2O → 15-epi-lipoxin A5 in the cytosol. MAR02563 (EC 3.3.2.9, 3.3.2.10), encoded by EPHX2 or EPHX1. PMID 11034610. MetaNetX MNXR103934.
- EPA + O2 → 5(S)-HpEPE in the nucleus. MAR02565 (EC 1.13.11.34), encoded by ALOX5. PMID 10617998. MetaNetX MNXR103921.
- EPA + O2 → 15(R)-HpEPE in the nucleus. MAR02566 (EC 1.14.99.1), encoded by PTGS2 or PTGS1. PMID 11034610. MetaNetX MNXR103923.
- 15(R)-HEPE + H2O ⇌ 15(R)-HpEPE + 2 H+ in the nucleus. MAR02567, no gene assigned.
- 15(R)-HEPE + O2 → 5(S),6(S)-epoxy-15(R)-HEPE + H2O in the nucleus. MAR02568 (EC 1.13.11.34), encoded by ALOX5. PMID 11034610. MetaNetX MNXR103931.
- EPA + O2 → 15(R)-HpEPE in the endoplasmic reticulum. MAR02570 (EC 1.14.99.1), encoded by PTGS2 or PTGS1. PMID 11034610. MetaNetX MNXR103923.
- 15(R)-HEPE + H2O ⇌ 15(R)-HpEPE + 2 H+ in the endoplasmic reticulum. MAR02571, no gene assigned.
- 15(R)-HEPE + O2 → 5(S),6(S)-epoxy-15(R)-HEPE + H2O in the endoplasmic reticulum. MAR02572 (EC 1.13.11.34), encoded by ALOX5. PMID 11034610. MetaNetX MNXR103931.
- 5(S),6(S)-epoxy-15(R)-HEPE + H2O → 15-epi-lipoxin A5 in the endoplasmic reticulum. MAR02573 (EC 3.3.2.9, 3.3.2.10), encoded by EPHX2 or EPHX1. PMID 11034610. MetaNetX MNXR103934.
- 5(S),6(S)-epoxy-15(R)-HEPE + H2O → 15-epi-lipoxin B5 in the endoplasmic reticulum. MAR02574 (EC 3.3.2.9, 3.3.2.10), encoded by EPHX2 or EPHX1. PMID 11034610. MetaNetX MNXR103933.
- EPA + O2 → 15(R)-HpEPE in the peroxisome. MAR02576 (EC 1.14.99.1), encoded by PTGS2 or PTGS1. PMID 11034610. MetaNetX MNXR103923.
- 15(R)-HEPE + H2O ⇌ 15(R)-HpEPE + 2 H+ in the peroxisome. MAR02577, no gene assigned.
- 15(R)-HEPE + O2 → 5(S),6(S)-epoxy-15(R)-HEPE + H2O in the peroxisome. MAR02578 (EC 1.13.11.34), encoded by ALOX5. MetaNetX MNXR103931.
- 5(S),6(S)-epoxy-15(R)-HEPE + H2O → 15-epi-lipoxin A5 in the peroxisome. MAR02579 (EC 3.3.2.9, 3.3.2.10), encoded by EPHX2 or EPHX1. PMID 11034610. MetaNetX MNXR103934.
- 5(S),6(S)-epoxy-15(R)-HEPE + H2O → 15-epi-lipoxin B5 in the peroxisome. MAR02580 (EC 3.3.2.9, 3.3.2.10), encoded by EPHX2 or EPHX1. PMID 11034610. MetaNetX MNXR103933.
- EPA + H+ + NADPH + 2 O2 → H2O + NADP+ + PGH3 in the cytosol. MAR02581 (EC 1.14.99.1), encoded by PTGS2 or PTGS1 or TBCB. Closed in the default model.
- PGH3 → prostaglandin E3 in the cytosol. MAR02583 (EC 5.3.99.3), encoded by PTGES3 or PTGES2 or PTGES. PMID 12234478. MetaNetX MNXR103930. Closed in the default model.
- EPA + H+ + NADPH + 2 O2 → H2O + NADP+ + PGH3 in the nucleus. MAR02582 (EC 1.14.99.1), encoded by PTGS2 or PTGS1 or TBCB. Closed in the default model.
- PGH3 → prostaglandin E3 in the nucleus. MAR02584 (EC 5.3.99.3), encoded by PTGES3 or PTGES2 or PTGES. PMID 12234478. MetaNetX MNXR103930. Closed in the default model.
- (18R)-HEPE + O2 → 5,6-epoxy,(18R)-HEPE + H2O in the cytosol. MAR02586 (EC 1.13.11.34), encoded by ALOX5. MetaNetX MNXR103936.
- 5,12,18R-TriHEPE ⇌ 5,6-epoxy,(18R)-HEPE + H2O in the cytosol. MAR02587, no gene assigned. PMID 11034610. MetaNetX MNXR103932.
- (18R)-hydroxy-(5Z,8Z,11Z,14Z,16E)-eicosapentaenoic acid + O2 ⇌ 5,6-epoxy,(18R)-HEPE + H2O in the cytosol. MAR02588 (EC 1.13.11.34), encoded by ALOX5. PMID 11034610. MetaNetX MNXR103936.